SRR9275336.asm1 (Gibbons-Lab/2021_microbiome_course_data): Transport (part 2 of 2)
Organism: an organism or community that the file does not name
166 reactions and 105 genes.
The model file names no subsystems; reactions are grouped by the subsystem or pathway that their identifiers have in BiGG, VMH, KEGG or MetaCyc, so a group may be only a fragment of its pathway.

84. Maltose transport via PEP:Pyr PTS (MALTpts)
   Maltose [extracellular space] + Phosphoenolpyruvate [cytosol] → Maltose 6'-phosphate [cytosol] + Pyruvate [cytosol]
   Genes: k141_77_134 or k141_91_3

85. D-Malate transport (transport mechanism unknown - evidence from biolog data) (MAL_D_Et)
   D-Malate [extracellular space] ⇌ D-Malate [cytosol]

86. Mannobiose transport via ABC transporter (MANBabc)
   ATP [cytosol] + H2O [cytosol] + Mannobiose (beta-1,4) [extracellular space] → ADP [cytosol] + H+ [cytosol] + Mannobiose (beta-1,4) [cytosol] + Phosphate [cytosol]
   Genes: k141_52_109 and k141_81_75 and k141_82_76

87. Mannotriose transport via ABC transporter (MANTRabc)
   ATP [cytosol] + H2O [cytosol] + Mannotriose (beta-1,4) [extracellular space] → ADP [cytosol] + H+ [cytosol] + Mannotriose (beta-1,4) [cytosol] + Phosphate [cytosol]
   Genes: k141_52_109 and k141_81_75 and k141_82_76

88. D-mannose transport via PEP:Pyr PTS (MANpts)
   D-Mannose [extracellular space] + Phosphoenolpyruvate [cytosol] → D-Mannose 6-phosphate [cytosol] + Pyruvate [cytosol]
   Genes: k141_77_134

89. Melibiose transport via ABC system (import) (MELIBabc)
   ATP [cytosol] + H2O [cytosol] + Melibiose [extracellular space] → ADP [cytosol] + H+ [cytosol] + Melibiose [cytosol] + Phosphate [cytosol]
   Genes: k141_91_10

90. D-methionine transport via ABC system (METDabc)
   ATP [cytosol] + H2O [cytosol] + D-Methionine [extracellular space] → ADP [cytosol] + H+ [cytosol] + D-Methionine [cytosol] + Phosphate [cytosol]
   Genes: k141_74_8 or (k141_74_8 and k141_74_9) or (k141_74_8 and k141_77_58) or (k141_65_9 and k141_95_110 and k141_95_56) or (k141_74_7 and k141_74_8 and k141_74_9)

91. L-Methionine S-oxide transport via ABC system (METSOX1abc)
   ATP [cytosol] + H2O [cytosol] + L-Methionine Sulfoxide [extracellular space] → ADP [cytosol] + H+ [cytosol] + L-Methionine Sulfoxide [cytosol] + Phosphate [cytosol]
   Genes: k141_74_9 or (k141_74_7 and k141_74_9)

92. L-Methionine R-oxide transport via ABC system (METSOX2abc)
   ATP [cytosol] + H2O [cytosol] + L-methionine-R-sulfoxide [extracellular space] → ADP [cytosol] + H+ [cytosol] + L-methionine-R-sulfoxide [cytosol] + Phosphate [cytosol]
   Genes: k141_74_9 or (k141_74_7 and k141_74_9)

93. L methionine R oxide transport via ABC system (METSRabc)
   ATP [cytosol] + H2O [cytosol] + L methionine R oxide [extracellular space] → ADP [cytosol] + H+ [cytosol] + L methionine R oxide [cytosol] + Phosphate [cytosol]
   Genes: k141_74_8 or (k141_65_9 and k141_95_110 and k141_95_56)

94. L methionine S oxide transport via ABC system (METSabc)
   ATP [cytosol] + H2O [cytosol] + L Methionine S oxide [extracellular space] → ADP [cytosol] + H+ [cytosol] + L Methionine S oxide [cytosol] + Phosphate [cytosol]
   Genes: k141_74_8 or (k141_65_9 and k141_95_110 and k141_95_56)

95. L-methionine transport via ABC system (METabc)
   ATP [cytosol] + H2O [cytosol] + L-Methionine [extracellular space] → ADP [cytosol] + H+ [cytosol] + L-Methionine [cytosol] + Phosphate [cytosol]
   Genes: k141_65_8 or k141_74_8 or k141_74_9 or k141_79_97 or k141_95_110 or k141_95_56 or (k141_74_8 and k141_74_9) or (k141_65_9 and k141_95_110 and k141_95_56) or (k141_74_7 and k141_74_8 and k141_74_9)

96. D-Mannitol 1-phosphate transport (transport mechanism unknown - evidence from biolog data) (MNL1P_Et)
   D-Mannitol 1-phosphate [extracellular space] ⇌ D-Mannitol 1-phosphate [cytosol]

97. Mannitol transport via PEP:Pyr PTS (MNLpts)
   D-Mannitol [extracellular space] + Phosphoenolpyruvate [cytosol] → D-Mannitol 1-phosphate [cytosol] + Pyruvate [cytosol]
   Genes: k141_77_134

98. Methanesulfonate transport via ABC system (MSO3abc)
   ATP [cytosol] + H2O [cytosol] + Methanesulfonate [extracellular space] → ADP [cytosol] + H+ [cytosol] + Methanesulfonate [cytosol] + Phosphate [cytosol]
   Genes: k141_77_43

99. Nickel transport via ABC system (NIabc), EC 3.6.3.24
   ATP [cytosol] + H2O [cytosol] + Nickel [extracellular space] → ADP [cytosol] + H+ [cytosol] + Nickel [cytosol] + Phosphate [cytosol]
   Genes: k141_52_151 or k141_66_11 or k141_74_8 or (k141_52_110 and k141_52_151)

100. OXAt_1
   Oxalate [extracellular space] ⇌ Oxalate [cytosol]

101. L phenylalanine reversible transport via proton symport (PHEt2r)
   H+ [extracellular space] + L-Phenylalanine [extracellular space] → H+ [cytosol] + L-Phenylalanine [cytosol]
   Genes: k141_79_95 or (k141_34_74 and k141_79_99)

102. Phosphate transport via ABC system (PIabc), EC 3.6.3.27
   ATP [cytosol] + H2O [cytosol] + Phosphate [extracellular space] → ADP [cytosol] + H+ [cytosol] + 2 Phosphate [cytosol]
   Genes: k141_77_57 or k141_77_58 or k141_77_59 or (k141_77_57 and k141_77_58) or (k141_77_57 and k141_77_59) or (k141_77_57 and k141_77_58 and k141_77_59) or (k141_77_57 and k141_77_58 and k141_77_60) or (k141_77_57 and k141_77_58 and k141_77_59 and k141_77_60)

103. Propanoyl phosphate transport (transport mechanism unknown - evidence from biolog data) (PPAP_Et)
   Propanoyl phosphate [extracellular space] ⇌ Propanoyl phosphate [cytosol]

104. Diphosphate transport in via ABC system (PPIabc)
   ATP [cytosol] + H2O [cytosol] + Diphosphate [extracellular space] → ADP [cytosol] + H+ [cytosol] + Phosphate [cytosol] + Diphosphate [cytosol]
   Genes: k141_77_57

105. Diphosphate transporter, (PPItex)
   H+ [extracellular space] + Diphosphate [extracellular space] → H+ [cytosol] + Diphosphate [cytosol]
   Genes: k141_81_114

106. Tripeptide Opp3 transport (PROHISGLUtr)
   ATP [cytosol] + H2O [cytosol] + Proline-histidine-glutamine tripeptide [extracellular space] → ADP [cytosol] + H+ [cytosol] + Phosphate [cytosol] + Proline-histidine-glutamine tripeptide [cytosol]
   Genes: k141_52_109 and k141_52_111 and k141_52_149

107. L-proline transport via ABC system (PROabc)
   ATP [cytosol] + H2O [cytosol] + L-Proline [extracellular space] → ADP [cytosol] + H+ [cytosol] + Phosphate [cytosol] + L-Proline [cytosol]
   Genes: k141_65_8 or k141_79_97 or k141_95_110 or k141_95_56

108. Putrescine transport via ABC system (PTRCabc), EC 3.6.3.31
   ATP [cytosol] + H2O [cytosol] + Putrescine [extracellular space] → ADP [cytosol] + H+ [cytosol] + Phosphate [cytosol] + Putrescine [cytosol]
   Genes: k141_77_85 or k141_77_9 or (k141_49_3 and k141_77_85)

109. Agmatine/putrescine antiporter (periplasm) (AGMPTRCtpp)
   Agmatine [periplasm] + Putrescine [cytosol] ⇌ Agmatine [cytosol] + Putrescine [periplasm]
   Genes: k141_79_99

110. Riboflavin transport in via proton symport (RIBFLVt2)
   H+ [extracellular space] + Riboflavin C17H20N4O6 [extracellular space] → H+ [cytosol] + Riboflavin C17H20N4O6 [cytosol]
   Genes: k141_95_87

111. L-Rhamnose transport (transport mechanism unknown - evidence from biolog data) (RMN_Et)
   L-Rhamnose [extracellular space] ⇌ L-Rhamnose [cytosol]

112. L-rhamnose transport (ATP-dependent) (RMNabc)
   ATP [cytosol] + H2O [cytosol] + L-Rhamnose [extracellular space] → ADP [cytosol] + H+ [cytosol] + Phosphate [cytosol] + L-Rhamnose [cytosol]
   Genes: k141_52_109 and k141_52_149 and k141_52_152

113. Tripeptide transport (SERGLUGLNtr)
   ATP [cytosol] + H2O [cytosol] + Serine-glutamine-glycine tripeptide [extracellular space] → ADP [cytosol] + H+ [cytosol] + Phosphate [cytosol] + Serine-glutamine-glycine tripeptide [cytosol]
   Genes: k141_52_109 and k141_52_111 and k141_52_149

114. L-serine transport via ABC system (periplasm) (SERabcpp)
   ATP [cytosol] + H2O [cytosol] + L-Serine [periplasm] → ADP [cytosol] + H+ [cytosol] + Phosphate [cytosol] + L-Serine [cytosol]
   Genes: k141_95_229 and k141_95_230 and k141_95_231 and k141_95_232

115. L serine reversible transport via proton symport (SERt2r)
   H+ [extracellular space] + L-Serine [extracellular space] → H+ [cytosol] + L-Serine [cytosol]
   Genes: k141_79_95 or k141_79_99

116. SKMt2
   H+ [extracellular space] + Shikimate [extracellular space] → H+ [cytosol] + Shikimate [cytosol]
   Genes: k141_49_98

117. Siderophore Mediated Iron Acquisition: Staphyloferrin A transport via ABC (SMIA1abc)
   ATP [cytosol] + H2O [cytosol] + Iron bound extracellular staphyloferrin B [extracellular space] → ADP [cytosol] + Fe2+ [cytosol] + H+ [cytosol] + Phosphate [cytosol] + Staphyloferrin B [cytosol]
   Genes: k141_66_175

118. STFRNBt
   Staphyloferrin B [cytosol] → Staphyloferrin B [extracellular space]

119. Siderophore Mediated Iron Acquisition: Staphyloferrin B transport via ABC (SMIA2abc)
   ATP [cytosol] + H2O [cytosol] + Iron bound extracellular staphyloferrin A [extracellular space] → ADP [cytosol] + Fe2+ [cytosol] + H+ [cytosol] + Phosphate [cytosol] + Staphyloferrin A [cytosol]
   Genes: k141_66_175

120. Siderophore Mediated Iron Acquisition: Staphyloferrin A export (SMIA1Eabc)
   ATP [cytosol] + H2O [cytosol] + Staphyloferrin A [cytosol] → ADP [cytosol] + H+ [cytosol] + Phosphate [cytosol] + Staphyloferrin A [extracellular space]
   Genes: k141_66_175

121. Spermidine transport via ABC system (SPMDabc), EC 3.6.3.31
   ATP [cytosol] + H2O [cytosol] + Spermidine [extracellular space] → ADP [cytosol] + H+ [cytosol] + Phosphate [cytosol] + Spermidine [cytosol]
   Genes: k141_49_3 or k141_77_85 or k141_77_9

122. Sucrose ABC transporter (periplasm) (SUCRabcpp_syn)
   ATP [cytosol] + H2O [cytosol] + Sucrose [periplasm] → ADP [cytosol] + H+ [cytosol] + Phosphate [cytosol] + Sucrose [cytosol]
   Genes: k141_49_3 and k141_75_30 and k141_95_74

123. Sucrose transport via PEP:Pyr PTS (SUCpts)
   Phosphoenolpyruvate [cytosol] + Sucrose [extracellular space] → Pyruvate [cytosol] + Sucrose 6-phosphate [cytosol]
   Genes: k141_77_134 or k141_91_3 or (k141_77_134 and k141_91_3)

124. Sulfate transport via ABC system (SULabc), EC 3.6.3.25
   ATP [cytosol] + H2O [cytosol] + Sulfate [extracellular space] → ADP [cytosol] + H+ [cytosol] + Phosphate [cytosol] + Sulfate [cytosol]
   Genes: k141_66_37 or k141_77_85 or (k141_77_85 and k141_95_247)

125. Sulfur diffusion (St)
   Sulfur [extracellular space] ⇌ Sulfur [cytosol]
   Genes: none (spontaneous)

126. Tartrate/succinate antiporter (TARTRt7)
   Succinate [cytosol] + L-tartrate [extracellular space] ⇌ Succinate [extracellular space] + L-tartrate [cytosol]

127. Taurine transport via ABC system (TAURabc), EC 3.6.3.36
   ATP [cytosol] + H2O [cytosol] + Taurine [extracellular space] → ADP [cytosol] + H+ [cytosol] + Phosphate [cytosol] + Taurine [cytosol]
   Genes: k141_77_43 or k141_86_32

128. Thiamine transport via ABC system (THMabc)
   ATP [cytosol] + H2O [cytosol] + Thiamin [extracellular space] → ADP [cytosol] + H+ [cytosol] + Phosphate [cytosol] + Thiamin [cytosol]
   Genes: k141_66_101

129. L threonine reversible transport via proton symport (THRt2r)
   H+ [extracellular space] + L-Threonine [extracellular space] → H+ [cytosol] + L-Threonine [cytosol]
   Genes: k141_79_95

130. Trehalose  transport via ABC system (TREabc)
   ATP [cytosol] + H2O [cytosol] + Trehalose [extracellular space] → ADP [cytosol] + H+ [cytosol] + Phosphate [cytosol] + Trehalose [cytosol]
   Genes: k141_91_10 or (k141_49_4 and k141_75_30)

131. Trehalose transport via PEP:Pyr PTS (TREpts), EC 2.7.1.69
   Phosphoenolpyruvate [cytosol] + Trehalose [extracellular space] → Pyruvate [cytosol] + Alpha,alpha'-Trehalose 6-phosphate [cytosol]
   Genes: k141_77_134

132. L tryptophan reversible transport via proton symport (TRPt2r)
   H+ [extracellular space] + L-Tryptophan [extracellular space] → H+ [cytosol] + L-Tryptophan [cytosol]
   Genes: k141_79_95 or k141_79_99

133. Thiosulfate transport via ABC system (TSULabc), EC 3.6.3.25
   ATP [cytosol] + H2O [cytosol] + Thiosulfate [extracellular space] → ADP [cytosol] + H+ [cytosol] + Phosphate [cytosol] + Thiosulfate [cytosol]
   Genes: k141_66_37

134. L tyrosine reversible transport via proton symport (TYRt2r)
   H+ [extracellular space] + L-Tyrosine [extracellular space] → H+ [cytosol] + L-Tyrosine [cytosol]
   Genes: k141_79_95 or k141_79_99

135. Urate permease (URATEt_1)
   H+ [extracellular space] + Urate [extracellular space] → H+ [cytosol] + Urate [cytosol]
   Genes: k141_81_99

136. Uracil transport in via proton symport (URAt2)
   H+ [extracellular space] + Uracil [extracellular space] → H+ [cytosol] + Uracil [cytosol]
   Genes: k141_74_59

137. L-valine transport via ABC system (VALabc)
   ATP [cytosol] + H2O [cytosol] + L-Valine [extracellular space] → ADP [cytosol] + H+ [cytosol] + Phosphate [cytosol] + L-Valine [cytosol]
   Genes: k141_65_8 or k141_79_97 or k141_95_110 or k141_95_56 or (k141_95_229 and k141_95_230 and k141_95_231 and k141_95_232)

138. L valine reversible transport via proton symport (VALt2r)
   H+ [extracellular space] + L-Valine [extracellular space] → H+ [cytosol] + L-Valine [cytosol]
   Genes: k141_66_21 or k141_86_8 or k141_95_287 or (k141_95_287 and k141_95_288)

139. Xanthine transport in via proton symport (XANt2)
   H+ [extracellular space] + Xanthine [extracellular space] → H+ [cytosol] + Xanthine [cytosol]
   Genes: k141_81_99

140. Xylotriose ABC transport (XYL3abc)
   ATP [cytosol] + H2O [cytosol] + Xylotriose [extracellular space] → ADP [cytosol] + H+ [cytosol] + Phosphate [cytosol] + Xylotriose [cytosol]
   Genes: k141_81_94

141. Oligo-xylan ABC transport (XYLANabc)
   ATP [cytosol] + H2O [cytosol] + Xylan (4 backbone units, 1 glcur side chain) [extracellular space] → ADP [cytosol] + H+ [cytosol] + Phosphate [cytosol] + Xylan (4 backbone units, 1 glcur side chain) [cytosol]
   Genes: k141_81_94 or (k141_52_109 and k141_52_149)

142. Xylobiose ABC transport (XYLBabc)
   ATP [cytosol] + H2O [cytosol] + Xylobiose [extracellular space] → ADP [cytosol] + H+ [cytosol] + Phosphate [cytosol] + Xylobiose [cytosol]
   Genes: k141_81_94

143. D-xylose transport via ABC system (XYLabc)
   ATP [cytosol] + H2O [cytosol] + D-Xylose [extracellular space] → ADP [cytosol] + H+ [cytosol] + Phosphate [cytosol] + D-Xylose [cytosol]
   Genes: k141_81_94 or (k141_52_109 and k141_52_149) or (k141_95_261 and k141_95_96)

144. D-xylose transport in via proton symport (XYLt2)
   H+ [extracellular space] + D-Xylose [extracellular space] → H+ [cytosol] + D-Xylose [cytosol]
   Genes: k141_77_4 or k141_91_2

145. Facilitated diffusion (r0963)
   Folate [extracellular space] → Folate [cytosol]
   Genes: k141_95_87

146. Acetoin transport via ABC system (ACTNabc)
   R Acetoin [extracellular space] + ATP [cytosol] + H2O [cytosol] → R Acetoin [cytosol] + ADP [cytosol] + H+ [cytosol] + Phosphate [cytosol]
   Genes: k141_74_33 or (k141_66_133 and k141_66_37 and k141_66_39)

147. Acetoin efflux  via ABC system (ACTNabc1)
   R Acetoin [cytosol] + ATP [cytosol] + H2O [cytosol] → R Acetoin [extracellular space] + ADP [cytosol] + H+ [cytosol] + Phosphate [cytosol]
   Genes: k141_66_133 and k141_66_37 and k141_66_39

148. Cadminum transport out via antiport (CD2t4)
   Cadmium [cytosol] + H+ [extracellular space] + Potassium [extracellular space] → Cadmium [extracellular space] + H+ [cytosol] + Potassium [cytosol]
   Genes: k141_52_182

149. Potassium transport via uniport (facilitated diffusion) (Kt1)
   Potassium [extracellular space] ⇌ Potassium [cytosol]
   Genes: k141_75_21

150. Ammonium transport out via K+ antiport (NH4t4)
   Potassium [cytosol] + Ammonium [extracellular space] → Potassium [extracellular space] + Ammonium [cytosol]
   Genes: k141_49_15

151. Zinc transport out via antiport (ZN2t4)
   H+ [extracellular space] + Potassium [extracellular space] + Zinc [cytosol] → H+ [cytosol] + Potassium [cytosol] + Zinc [extracellular space]
   Genes: k141_52_182

152. Zinc transport via ABC system (ZNabc), EC 3.6.3.5
   ATP [cytosol] + H2O [cytosol] + Zinc [extracellular space] → ADP [cytosol] + H+ [cytosol] + Phosphate [cytosol] + Zinc [cytosol]
   Genes: k141_66_11 or k141_66_133 or k141_66_174 or k141_77_132 or k141_82_72 or k141_86_32

153. Cobalt (Co+2) transport via diffusion (extracellular to cytoplasm) (COBALTt5)
   Co2+ [cytosol] ⇌ Co2+ [extracellular space]
   Genes: k141_52_52

154. Cobalt transport via ABC system (COabc)
   ATP [cytosol] + Co2+ [extracellular space] + H2O [cytosol] → ADP [cytosol] + Co2+ [cytosol] + H+ [cytosol] + Phosphate [cytosol]
   Genes: k141_66_101 or k141_66_11 or k141_86_28 or k141_95_87

155. Copper transport via ABC system (Cuabc), EC 3.6.3.4
   ATP [cytosol] + Copper [extracellular space] + H2O [cytosol] → ADP [cytosol] + Copper [cytosol] + H+ [cytosol] + Phosphate [cytosol]
   Genes: k141_77_132

156. Copper export via ATPase (Cut1), EC 3.6.3.4
   ATP [cytosol] + Copper [cytosol] + H2O [cytosol] → ADP [cytosol] + Copper [extracellular space] + H+ [cytosol] + Phosphate [cytosol]
   Genes: k141_77_132

157. Magnesium transport via ABC system (MG2abc), EC 3.6.3.2
   ATP [cytosol] + H2O [cytosol] + Magnesium [extracellular space] → ADP [cytosol] + H+ [cytosol] + Magnesium [cytosol] + Phosphate [cytosol]
   Genes: k141_52_52

158. Magnesium transport in/out via permease (no H+) (MGt5)
   Magnesium [cytosol] ⇌ Magnesium [extracellular space]
   Genes: k141_52_52

159. Manganese transport via ABC system (MNabc), EC 3.6.3.35
   ATP [cytosol] + H2O [cytosol] + Manganese [extracellular space] → ADP [cytosol] + H+ [cytosol] + Manganese [cytosol] + Phosphate [cytosol]
   Genes: k141_66_133 or k141_66_174 or k141_86_20

160. T0034b (MNabc_rev), EC 3.6.3.35
   ATP [cytosol] + H2O [cytosol] + Manganese [cytosol] → ADP [cytosol] + H+ [cytosol] + Manganese [extracellular space] + Phosphate [cytosol]
   Genes: k141_66_174

161. Manganese transport in via proton symport (MNt2)
   H+ [extracellular space] + Manganese [extracellular space] → H+ [cytosol] + Manganese [cytosol]
   Genes: k141_90_2

162. Mn2t
   2 H+ [extracellular space] + Manganese [cytosol] → 2 H+ [cytosol] + Manganese [extracellular space]
   Genes: k141_90_2

163. Molybdate transport via ABC system (MOBDabc), EC 3.6.3.29
   ATP [cytosol] + H2O [cytosol] + Molybdate [extracellular space] → ADP [cytosol] + H+ [cytosol] + Molybdate [cytosol] + Phosphate [cytosol]
   Genes: k141_95_81

164. T06232b (MOBDabc_rev), EC 3.6.3.29
   ATP [cytosol] + H2O [cytosol] + Molybdate [cytosol] → ADP [cytosol] + H+ [cytosol] + Molybdate [extracellular space] + Phosphate [cytosol]
   Genes: k141_95_81

165. D-ribose transport via ABC system (RIBabc), EC 3.6.3.17
   ATP [cytosol] + H2O [cytosol] + D-Ribose [extracellular space] → ADP [cytosol] + H+ [cytosol] + Phosphate [cytosol] + D-Ribose [cytosol]
   Genes: (k141_49_4 and k141_75_30) or (k141_49_4 and k141_94_1) or (k141_95_262 and k141_95_94) or (k141_95_262 and k141_95_95) or (k141_95_262 and k141_95_94 and k141_95_97) or (k141_95_262 and k141_95_95 and k141_95_97) or (k141_95_94 and k141_95_96 and k141_95_97) or (k141_49_3 and k141_75_3 and k141_75_30 and k141_95_247)

166. D ribose transport out via ABC system (RIBabc1)
   ATP [cytosol] + H2O [cytosol] + D-Ribose [cytosol] → ADP [cytosol] + H+ [cytosol] + Phosphate [cytosol] + D-Ribose [extracellular space]
   Genes: k141_95_262 and k141_95_94 and k141_95_97